One subsystem of AGORA2 Escherichia coli 99 0839, a genome-scale metabolic model of Escherichia coli 99 0839, version 2.01: 575 reactions and 118 genes.

1. Demand for ATP, Cytosolic
   ATP + Water -> ADP + proton + hydrogenphosphate  (cytosol)

2. DNA replication
   -> DNA replication  (cytosol)
   Genes: BC42_RS06935 and BC42_RS09525 and unknown genes and BC42_RS03550 and (WP_000059116.1 or BC42_RS03545) and unknown gene and (WP_000290823.1 or BC42_RS01915 or WP_000126695.1 or BC42_RS12580 or BC42_RS26680) and unknown gene and BC42_RS19750 and unknown gene and BC42_RS02420 and BC42_RS16740 and unknown gene and BC42_RS07005 and BC42_RS22105 and BC42_RS02995 and (BC42_RS10305 or WP_001281251.1) and (BC42_RS15460 or WP_001295576.1) and BC42_RS20490 and (WP_001411704.1 or BC42_RS06790 or WP_000833628.1 or WP_000918827.1) and (WP_000072067.1 or BC42_RS03560) and unknown gene

3. Protein biosynthesis
   -> Protein biosynthesis  (cytosol)
   Genes: BC42_RS05630 and BC42_RS0126005 and (BC42_RS0126000 or BC42_RS21405) and BC42_RS04340 and BC42_RS22085 and BC42_RS05635 and BC42_RS05580 and BC42_RS04050 and BC42_RS05640 and unknown gene and BC42_RS13650 and BC42_RS00975 and BC42_RS05610 and BC42_RS05685 and BC42_RS18380 and BC42_RS09570 and BC42_RS00720 and BC42_RS08595 and BC42_RS05395 and BC42_RS05570 and BC42_RS00970 and BC42_RS08610 and BC42_RS05645 and BC42_RS05565 and BC42_RS22180 and BC42_RS12865 and BC42_RS05575 and BC42_RS05670 and BC42_RS09055 and BC42_RS05615 and BC42_RS06245 and BC42_RS19740 and BC42_RS06240 and BC42_RS05440 and BC42_RS16790 and BC42_RS05220 and BC42_RS05625 and BC42_RS13635 and (WP_000004459.1 or BC42_RS05715) and BC42_RS05560 and BC42_RS05590 and BC42_RS22855 and unknown gene and BC42_RS0123560 and BC42_RS05595 and BC42_RS05430 and BC42_RS04045 and BC42_RS00980 and BC42_RS06055 and BC42_RS03540 and BC42_RS18205 and BC42_RS13640 and (BC42_RS07330 or BC42_RS01550) and BC42_RS05585 and BC42_RS05620 and BC42_RS05665 and BC42_RS05605 and BC42_RS06345 and BC42_RS12815 and (BC42_RS02415 or BC42_RS17380 or BC42_RS21400) and BC42_RS13645 and BC42_RS05655 and unknown gene and BC42_RS05400 and unknown gene and BC42_RS05435 and BC42_RS05600 and BC42_RS05675 and BC42_RS05650 and BC42_RS14030 and BC42_RS08315 and BC42_RS13630 and BC42_RS06795 and BC42_RS04335 and BC42_RS10950 and BC42_RS06050 and BC42_RS20195

4. RNA transcription
   -> RNA transcription  (cytosol)
   Genes: BC42_RS08605 and (WP_000437371.1 or BC42_RS06785) and unknown gene and BC42_RS06840 and BC42_RS09840 and (BC42_RS03535 or WP_000239733.1) and BC42_RS08775 and BC42_RS05450 and (WP_001031058.1 or BC42_RS06325) and unknown gene and BC42_RS05445 and unknown gene and BC42_RS05680

Boundary reactions, cytosol, leaves the system: 4-Hydroxy-benzyl alcohol; 5-deoxyribose; 5-Methylthio-D-ribose; S-Adenosyl-4-methylthio-2-oxobutanoate; glycolaldehyde; Hydroquinone; Sodium; Biotin; 5-Deoxyadenosine; glycine betaine; KDO(2)-lipid IV(A) with laurate; [ThiS protein].

Boundary reactions, cytosol, both ways: 4,5-dihydroxy-2,3-pentanedione; Produced biomass; 5,6-Dimethylbenzimidazole; Sulfur; Thiocarboxy-[ThiS protein].

Boundary reactions, extracellular space, both ways: 1,5-Diaminopentane; 1-hydroxy S-ibuprofen; 1-hydroxy S-ibuprofen-glucuronide; 1-OH-midazolam-glucuronide; 1-OH-midazolam; 2-Dehydro-3-deoxy-D-gluconate; 2-Demethylmenaquinone 8; 2-hydroxy-atorvastatin-acid / ortho-hydroxy-atorvastatin acid; 2-hydroxy-atorvastatin-acyl-glucuronide; 2-hydroxy-atorvastatin-lactone / ortho-hydroxy-atorvastatin lactone; 2-hydroxy-atorvastatin-lactone-glucuronide; 2-hydroxy-S-ibuprofen; 2-hydroxy S-ibuprofen-glucuronide; 2-Oxobutanoate; 2-Hydroxycarbamazepine; 2-Hydroxy Carbamazepine Glucuronide; 2-Hydroxymetronidazole; 2-Hydroxymetronidazole Glucuronide; L-dopa; 3-hydroxy S-ibuprofen; 3-hydroxy S-ibuprofen-glucuronide; 3-methoxy-acetaminophen; 3-Hydroxycarbamazepine; 3-Hydroxy Carbamazepine Glucuronide; 3-Hydroxydesloratadine; 3-Hydroxydesloratadine Glucuronide; 3-Hydroxy N-Desethylamiodarone (3-Hydroxy_MDEA) (M8); 3-Hydroxy N-Desethylamiodarone Glucuronide (3-Hydroxy_MDEA_Glc) (M15); 3-Hydroxymorphinan; 3-Hydroxymorphinan O-Glucuronide; 4-Aminobutanoate; 4-Aminobenzoate; 4-Dehydroxytempol; 4-Dehydroxytempol 1-O-Glucuronide; 4-OH-midazolam-glucuronide; 4-Hydroxydiclofenac; 4-Hydroxydiclofenac Glucuronide; 4-Hydroxybenzyl Ketoprofen; 4-Hydroxybenzyl Ketoprofen Glucuronide; 4-Hydroxy Levamisole (M1); 4-Hydroxy Levamisole Glucuronide; 4-Hydroxymethamphetamine; 4-Hydroxymethamphetamine Glucuronide; 4-Hydroxypropanolol; 4-Hydroxypropranolol Glucuronide; 4-Hydroxytriazolam; 4-Hydroxy Triazolam Glucuronide; 4-Hydroxyvoriconazole; 4-Hydroxyvoriconazole Glucuronide; 4-OH-midazolam; 5-Aminosalicylic Acid (Mesalamine); 5-Fluorouracil; 5-Methyltetrahydrofolate; 5-Hydroxy-Sulfapyridine; 5-Hydroxy-Sulfapyridine-O-Glucuronide; 5-hydroxy-fluvastatin; 5-hydroxy-fluvastatin-glucuronide; 6-beta-OH-gliclazide; 6-beta-OH-gliclazide-glucuronide; 6-hydroxy-fluvastatin; 6-hydroxy-fluvastatin-glucuronide; 7-Aminoclonazepam; 7-beta-OH-gliclazide; 7-beta-OH-gliclazide-glucuronide; 7-Dehydrochenodeoxycholate; 3alpha,12alpha-Dihydroxy-7-oxo-5beta-cholanate; 7-hydroxy-Efavirenz; 7-hydroxy-Efavirenz Glucuronide; 8,14-Dihydroxyefavirenz; 8,14-Dihydroxyefavirenz Glucuronide; 8-hydroxy-Efavirenz; 8-hydroxy-Efavirenz Glucuronide; chenodeoxycholate; L-cysteate(1-); N-Hydroxylated Phenacetin; N-Hydroxylated Phenacetin Glucuronide; R-6-Hydroxywarfarin; R-6-Hydroxywarfarin Glucuronate; R-7-Hydroxywarfarin; R-7-Hydroxy Warfarin Glucuronate; R-8-Hydroxywarfarin; R-8-Hydroxywarfarin Glucuronate; S-4-Hydroxywarfarin; S-4-Hydroxywarfarin Glucuronate; S-6-Hydroxywarfarin; S-6-Hydroxywarfarin Glucuronate; Acetate; N-Acetyl-5-Aminosalicylic Acid; Acetyl 4-Aminobenzoylglycine; Acetyl 4-Aminobenzoylglycine Glucuronide; Acetaldehyde; N-acetyl-D-glucosamine; N-Acetylisoniazid; acetaminophen/ paracetamol; Acetaminophen Glucuronide; Acetaminophen glucuronide; Adenosine; Adenosylcobalamin; 2-Oxoglutarate; D-alanine; L-alanine; L-alanyl-L-aspartate; L-alanyl-L-glutamine; L-alanyl-L-glutamate; L-alanylglycine; L-alanyl-L-histidine; L-alanyl-L-leucine; L-alanyl-L-threonine; Allantoin; 4-Hydroxyalprazolam; 4-Hydroxyalprazolam Glucuronide; Alpha-Hydroxyalprazolam; Alpha-Hydroxyalprazolam Glucuronide; Desmethylalfentanil (AM14); Desmethylalfentanil Glucuronide (AM14 Glucuronide); AM1c (cyclosporine); AM1c-glucuronide (cyclosporine); N-(4-Hydroxyphenyl)Propanamide (AM5); N-(4-Hydroxyphenyl)Propanamide Glucuronide (AM5 Glucuronide); Desmethylnoralfentanil (AM6); Desmethylnoralfentanil Glucuronide (AM6 Glucuronide); Amiodarone; Carboxylamiodarone (M12); Carboxylamiodarone Glucuronide (M19); Amiodarone Glucuronide (M16); 4-Aminobenzoylglycine; 4-Aminobenzoylglycine Glucuronide; Oxidation Product Of M3 M6; Amantadine M6 Glucuronide; 7-Amino Nitrozepam; L-arabinose; Arbutin; L-arginine; L-asparagine; arsenite; arsenate; L-aspartate; atorvastatin-acid; atorvastatin-acyl-glucuronide / G2; atorvastatin-ether-glucuronide -G1; atorvastatin-lactone; atorvastatin-lactone-ether-glucuronide / G3; (Bis-(P-Hydroxyphenyl)-Pyridyl-2-Methane; Bis-(P-Hydroxy-Phenyl)-Pyridyl-2-Methane Glucuronide; BILR 355; BILR M10; BILR M12; BILR M14; BILR M15; BILR M16.

Boundary reactions, extracellular space, both ways: BILR M7; Bosentan; Bosentan Glucuronide; Biotin; butanesulfonate; benzoate; Benzoic Acid Glucuronide; Benzamide; calcium(2+); S-carboxy ibuprofen; S-carboxy ibuprofen glucuronide; Cob(I)alamin; Cob(II)alamin; Carbamazepine; Carbamazepine Glucuronide; Cadmium; CD6168; CD6168 Glucuronide; L-cysteinylglycine; Chloramphenicol; Chloramphenicol 3-Glucuronide; Choline; Cholate; Citrate; Chloride; Celecoxib; Carboxycelecoxib; Carboxycelecoxib Glucuronide; Celecoxib Glucuronide; Clopidogrel Carboxylic Acid; Clopidogrel Acyl-Beta-D-Glucuronide; Carbon dioxide; Co2+; L-Carnitine; cerivastatin-M1; cerivastatin-M23; crotonobetaine; Cu2+; cerivastatin-M1-glucuronide; cerivastatin-M23-glucuronide; Cyanate; Cytidine; Clonazepam; Deaminated Amiodarone (M5); Deaminated Amiodarone Glucuronide (M14); 2-deoxyadenosine; Diclofenac; Diclofenac Acyl Glucuronide; deoxycholic acid; Deoxycytidine; Di-N-Desethylamiodarone (DDEA); Di-N-Desethylamiodarone Glucuronide Conjugate (DDEA_Glc); Desmethylastemizole; Desmethylastemozole Glucuronide; Gemcitabine; 2,2-Difluorodeoxyuridine; glycochenodeoxycholate; Deoxyguanosine; 5,6-Dihydro-5-fluorouracil; 2,3-dihydroxicinnamic acid; 3-(2,3-Dihydroxyphenyl)propanoate; Digoxin; Digoxin 16-Glucuronide; Deoxyinosine; Deleobuvir; Deleobuvir Glucuronide; Dimethylamine; Dimethyl sulfide; Dimethyl sulfoxide; 5-O-Desmethyl Donepezil; 6-O-Desmethyldonepezil; Donepezil Metabolite M11; Donepezil Metabolite M12; Donepezil Metabolite M13; Donepezil Metabolite M14; Donepezil Metabolite M9; Etravarine Dihydroxylated (M4, M5, M6); Etravarine Dihydroxylated Glucuronide; Dihydroxyvoriconazole; Dihydroxyvoriconazole Glucuronide; Dopamine; 2-deoxy-D-ribose; Deoxyuridine; Dextrorphan; Dextrorphan O-Glucuronide; Efavirenz; Efavirenz Glucuronide; Eltrombopag; Eltrombopag Glucuronide (M2); Eltrombopag M3 (Glucuronide Conjugate); Eltrombopag M4 (Glucuronide Conjugate); Estradiol c; 17beta-estradiol 3-glucosiduronic acid; Estriol c; 16-Glucuronide-estriol; Estrone cytosol; estrone 3-glucosiduronic acid; Ethanolamine; ethanesulfonate; Ethanol; Ezetimibe; Ezetimibe Glucuronide; formaldehyde; 5-Fluorocytosine; Fe2+; Fe3+; Ferrichrome; Folate; Formate; D-Fructose; D-Fructuronate; L-Fucose 1-phosphate; Fumarate; fluvastatin; fluvstatin-glucuronide; des-isopropyl-dihydro-fluvastatin-tetranor; des-isopropyl-dihydro-fluvastatin-tetranor-glucuronide; D-Glucose 6-phosphate; D-Galactose; D-Galactarate; D-Galactonate; galactitol; D-Galacturonate; D-Glucosamine; gamma-butyrobetaine; glycocholate; glucuronide-conjugate of 3-methoxy-acetaminophen; D-glucose; D-gluconate; D-glucarate(2-); D-glucuronate; L-glutamine; Galantamine; Galantamine Glucuronide; L-glutamate; Glycine; Glycyl-L-asparagine; Glycyl-L-aspartate; glycine betaine; Glycerol; Glycerol 3-phosphate; Gly-Cys; Glycyl-L-glutamine; Glycyl-L-glutamate; Glycylleucine; Glycyl-L-methionine; Glycylphenylalanine; Glycylproline; Glycyl-L-tyrosine; Gemfibrozil.

Boundary reactions, extracellular space, both ways: Gemfibrozil 1-O-Beta-Glucuronide; Gemfibrozil M1 (4-Ring Hydroxylated Metabolite); Gemfibrozil M2 (Benzyl Alcohol Metabolite); Gemfibrozil M3 (Benzoic Acid Metabolite); M3 Glucuronide; M2 Glucuronide; M1 Glucuronide; Guanosine; glucuronide-thiomethyl-acetaminophen conjugate; proton; Hydrogen; Water; Hexadecanoate (n-C16:0); hexanesulfonate; Hg2+; L-histidine; Hesperetin; Hesperetin 3,7-Diglucuronide; Hesperetin 3-O-Glucuronide (Aglycone Of Hesperidin); Hesperetin 3-O-Sulfate; Hesperetin 3-O-Glucuronide 7-Sulfate; Hesperetin 7-O-Glucuronide (Aglycone Of Hesperidin); Hesperetin 7-O-Sulfate; Hesperetin 7-O-Glucuronide 3-Sulfate; Hypoxanthine; ibuprofen-S; ibuprofen acyl glucuronide; L-Idonate; L-isoleucine; Indomethacin; Indomethacin Glucuronide; indole-3-acetate; Indole; Inosine; Indinavir; Indanyl Glucuronide M1; Isethionic acid; Isoniazid; Isosorbide 5-Mononitrate; Isosorbide 5-Mononitrate 2-Beta-D-Glucuronide; potassium; Ketoprofen (2-(3-Benzoylphenyl)Propionic Acid); Ketoprofen Glucuronide; D-lactate; L-lactate; Lactulose; Lactose; L-leucine; Losartan-E3174/ losartan-M6; Losartan; Losartan-N1-glucuronide; Losartan-M4 (glucuronide derivative); Losartan-N2-glucuronide / Losartan-M7; L-lysine; L-malate; Maltose; Maltohexaose; maltotriose; D-Mannose; D-Mannose 6-phosphate; mannotriose (beta-1,4); Midazolam; Midazolam Glucuronide; Midazolam-Glucuronide; Melibiose; methanol; D-Methionine; L-methionine; L-methionyl-L-alanine; L-methionine-R-sulfoxide; L-Methionine Sulfoxide; magnesium; Misonidazole; Misonidazole Glucuronide; Mn2+; D-Mannitol; 3-(n-Morpholino)Propanesulfonic Acid; Menaquinone 7; Menaquinone 8; Morphine; Morphine 3-Glucuronide; Morphine 6-Glucuronide; methanesulfonate; Metronidazole; Metronidazole Beta-D-Glucuronide; Sodium; Nicotinate; Nicotinamide; Nitrosochloramphenicol; Ammonium; NMN; Nitrite; Nitrate; Nisoldipine (M5); Nisoldipine (M5) Glucuronide; Norverapamil; Norverapamil Glucuronide; Nitrazepam, Benzalin, Neozepam; O2; octadecanoate (n-C18:0); O-Desmethylepigalantamine; O-Desmethylepigalantamine Glucuronide; O-Desmethylgalantamine; O-Desmethylgalantamine Glucuronide; Etravarine Monohydroxylated (M1, M2, M3); Etravarine Monohydroxylated Glucuronide (M7); P-Hydroxyphenobarbital; Phenobarbital O-Glucuronide; Ornithine; oxalate(2-); phenylacetate; Lead; p-Cresol; L-phenylalanine; Protoheme; p-hydroxyphenylpropionic acid; 3-(3-Hydroxyphenyl)Propionate Glucuronide; Phenacetin Glucuronide; hydrogenphosphate; Pimelate; (R)-Pantothenate; Propionate; Diphosphate; Phenylpropanoate; L-proline; Probenecid; Probenecid Acyl Beta-D-Glucuronide; Prontosil; Prontosil Glucuronide; Propranolol; Propranolol Glucuronide; Paroxetine Mi; Paroxetine Mii; Paroxetine Mii Glucuronide; Paroxetine Mi Glucuronide; Putrescine; pitavastatin; pitavastatin-glucuronide; pravastatin; pravastatin glucuronide; Pyridoxamine; Pyridoxal; Pyridoxine; R406; Lactam N-Glucuronide Of R406; R529; Glucuronide R529; R788 (Fostamatinib); Regorafenib; regorafenib-N-ß-glucuronide.

Boundary reactions, extracellular space, both ways: Repaglinide; Repaglinide Acyl-Beta-D-Glucuronide; D-ribose; Riboflavin; SKF 104557 (N-Despropyl Ropinirole); SKF 104557 Carbamyl Glucuronide; SKF 96990; SKF 96990 Glucuronide; Hydroxy Ropinirole; SKF 89124 Glucuronide; rosuvastatin; rosuvastatin-glucuronide; Salicin; Sb-611855 (Intermediate Of M3); Sb_Y (Intermediate Of M4); D-glucitol; SCH 488128; SCH 57871; SCH 57871 Glucuronide; selenate; selenite; D-serine; L-serine; Nw 1689 (N-Dealkylated Safinamide); Nw 1689 Acyl Glucuronide; Sulfathiazole; Sulfathiazole Glucuronide; Siroheme; simvastatin-acyl-glucuronide; 2-Sulfamoylacetylphenol; 2-Sulfamoylacetylphenol Glucuronide; simvastatin dihydroxy acid form; SN-38; SN38 glucuronide; sulfate; Spermidine; Sulfinpyrazone; Sulfinpyrazone Glucuronide; Sulfinpyrazone Sulfone; Sulfinpyrazone Sulfone Glucuronide; Sitagliptin; Sitagliptin M3 (Ether Glucuronide Conjugate Of A Hydroxylated Derivative); Sitagliptin M4 (N-Carbomyl Glucuronide Conjugate); Succinate; Sucrose; sulfoacetate; D-Tagaturonate; N-(2-Methyl-3-Chlorophenyl)-Anthranilic Acid; Taurine; taurocholate; taurochenodeoxycholate; Taurodeoxycholic acid; Troglitazone; Troglitazone Glucuronide; 5,6,7,8-Tetrahydrofolate; Thiamin; L-threonine; thiomethyl-sulphoxide-conjugate-acetaminophen; Thymidine; Tolfenamic Acid; Tolfenamic Acid 1A; Tolfenamic Acid 1B; Tolfenamic Acid 1X; Tolfenamic Acid 2; Tolfenamic Acid 2A; Tolfenamic Acid 3; Tolfenamic Acid 4; N-(2-Hydroxymethyl-3-Chlorophenyl)-Anthranilic Acid; N-(2-Hydroxymethyl-3-Chloro-4-Hydroxyphenyl)-Anthranilic Acid; N-(2-Formyl-3-Chlorophenyl) Anthranilic Acid; N-(2-Methyl-3- Chloro-4-Hydroxyphenyl)-Anthranilic Acid; Tolfenamic Acid M4A; N-(2-Methyl-3-Chloro-5-Hydroxyphenyl)-Anthranilic Acid; Tolfenamic Acid M5A; Tolfenamic Acid M5B; N-(2-Carboxy-3-Chlorophenyl)-Anthranilic Acid; N-(2-Methyl-3-Chloro-4-Metoxyphenyl)-Anthranilic Acid; Telmisartan; Telmisartan Glucuronide; trimethylamine; thiomethyl-conjugate-acetaminophen; Trimethylamine N-oxide; Tolcapone; Tolcapone N-Acetyl Amino Metabolite; Tolcapone N-Acetyl Amino Glucuronide; Tolcapone Amine Derivative; Tolcapone Amine Glucuronide; Tolcapone 3-Beta-D-Glucuronide; Tempol 1-O-Glucuronide And 4-O-Glucoside; Tempol 4-O-Glucoside; Tempol 4-O-Glucuronide; Tempol Hydroxylamine; Trehalose; L-tryptophan; thiomethyl-sulphoxide-acetaminophen-glucuronide; thiosulfate(2-); tetradecanoate (n-C14:0); L-tyrosine; uracil; Uridine; L-valine; Xanthine; aldehydo-D-xylose; Zinc.

Genes: BC42_RS06935, BC42_RS09525, BC42_RS03550, WP_000059116.1, BC42_RS03545, WP_000290823.1, BC42_RS01915, WP_000126695.1, BC42_RS12580, BC42_RS26680, BC42_RS19750, BC42_RS02420, BC42_RS16740, BC42_RS07005, BC42_RS22105, BC42_RS02995, BC42_RS10305, WP_001281251.1, BC42_RS15460, WP_001295576.1, BC42_RS20490, WP_001411704.1, BC42_RS06790, WP_000833628.1, WP_000918827.1, WP_000072067.1, BC42_RS03560, BC42_RS05630, BC42_RS0126005, BC42_RS0126000, BC42_RS21405, BC42_RS04340, BC42_RS22085, BC42_RS05635, BC42_RS05580, BC42_RS04050, BC42_RS05640, BC42_RS13650, BC42_RS00975, BC42_RS05610, BC42_RS05685, BC42_RS18380, BC42_RS09570, BC42_RS00720, BC42_RS08595, BC42_RS05395, BC42_RS05570, BC42_RS00970, BC42_RS08610, BC42_RS05645, BC42_RS05565, BC42_RS22180, BC42_RS12865, BC42_RS05575, BC42_RS05670, BC42_RS09055, BC42_RS05615, BC42_RS06245, BC42_RS19740, BC42_RS06240, BC42_RS05440, BC42_RS16790, BC42_RS05220, BC42_RS05625, BC42_RS13635, WP_000004459.1, BC42_RS05715, BC42_RS05560, BC42_RS05590, BC42_RS22855, BC42_RS0123560, BC42_RS05595, BC42_RS05430, BC42_RS04045, BC42_RS00980, BC42_RS06055, BC42_RS03540, BC42_RS18205, BC42_RS13640, BC42_RS07330, BC42_RS01550, BC42_RS05585, BC42_RS05620, BC42_RS05665, BC42_RS05605, BC42_RS06345, BC42_RS12815, BC42_RS02415, BC42_RS17380, BC42_RS21400, BC42_RS13645, BC42_RS05655, BC42_RS05400, BC42_RS05435, BC42_RS05600, BC42_RS05675, BC42_RS05650, BC42_RS14030, BC42_RS08315, BC42_RS13630, BC42_RS06795, BC42_RS04335, BC42_RS10950, BC42_RS06050, BC42_RS20195, BC42_RS08605, WP_000437371.1, BC42_RS06785, BC42_RS06840, BC42_RS09840, BC42_RS03535, WP_000239733.1, BC42_RS08775, BC42_RS05450, WP_001031058.1, BC42_RS06325, BC42_RS05445, BC42_RS05680

Subsystem: Exchange/demand reaction